Cardiolipin Biosynthesis CL(18:1(9Z)/16:1(9Z)/20:5(5Z,8Z,11Z,14Z,17Z)/20:2(11Z,14Z)) (PW297431)

Organism: Mus musculus
Category: Metabolic
Propagated by homology from PW216057

Summary:
Cardiolipin (CL) is an important component of the inner mitochondrial membrane where it constitutes about 20% of the total lipid composition. It is essential for the optimal function of numerous enzymes that are involved in mitochondrial energy metabolism (Wikipedia). Cardiolipin biosynthesis occurs mainly in the mitochondria, but there also exists an alternative synthesis route for CDP-diacylglycerol that takes place in the endoplasmic reticulum. This second route may supplement this pathway. All membrane-localized enzymes are coloured dark green in the image. First, dihydroxyacetone phosphate (or glycerone phosphate) from glycolysis is used by the cytosolic enzyme glycerol-3-phosphate dehydrogenase [NAD(+)] to synthesize sn-glycerol 3-phosphate. Second, the mitochondrial outer membrane enzyme glycerol-3-phosphate acyltransferase esterifies an acyl-group to the sn-1 position of sn-glycerol 3-phosphate to form 1-acyl-sn-glycerol 3-phosphate (lysophosphatidic acid or LPA). Third, the enzyme 1-acyl-sn-glycerol-3-phosphate acyltransferase converts LPA into phosphatidic acid (PA or 1,2-diacyl-sn-glycerol 3-phosphate) by esterifying an acyl-group to the sn-2 position of the glycerol backbone. PA is then transferred to the inner mitochondrial membrane to continue cardiolipin synthesis. Fourth, magnesium-dependent phosphatidate cytidylyltransferase catalyzes the conversion of PA into CDP-diacylglycerol. Fifth, CDP-diacylglycerol--glycerol-3-phosphate 3-phosphatidyltransferase synthesizes phosphatidylglycerophosphate (PGP). Sixth, phosphatidylglycerophosphatase and protein-tyrosine phosphatase dephosphorylates PGP to form phosphatidylglycerol (PG). Last, cardiolipin synthase catalyzes the synthesis of cardiolipin by transferring a phosphatidyl group from a second CDP-diacylglycerol to PG. It requires a divalent metal cation cofactor.

Reactions among these elements:
1. Dihydroxyacetone phosphate + NADH => Glycerol 3-phosphate + NAD; enzyme: Glycerol-3-phosphate dehydrogenase [NAD(+)], cytoplasmic (Gpd1)
2. Oleoyl-CoA + Glycerol 3-phosphate => Coenzyme A + LysoPA(18:1(9Z)/0:0); enzyme: Glycerol-3-phosphate acyltransferase (Gpam), glycerol-3-phosphate acyltransferase
3. LysoPA(18:1(9Z)/0:0) + Palmitoleyl-CoA => PA(18:1(9Z)/16:1(9Z)) + Coenzyme A; enzyme: 1-Acyl-sn-glycerol-3-phosphate acyltransferase epsilon (Agpat5)
4. Cytidine triphosphate + PA(18:1(9Z)/16:1(9Z)) => Pyrophosphate + CDP-DG(18:1(9Z)/16:1(9Z)); enzyme: Phosphatidate cytidylyltransferase 2 (Cds2)
5. CDP-DG(18:1(9Z)/16:1(9Z)) + Glycerol 3-phosphate => PGP(18:1(9Z)/16:1(9Z)) + Cytidine monophosphate; enzyme: CDP-diacylglycerol--glycerol-3-phosphate 3-phosphatidyltransferase, mitochondrial (Pgs1)

Proteins:
Glycerol-3-phosphate dehydrogenase [NAD(+)], cytoplasmic (Gpd1, P13707); Glycerol-3-phosphate dehydrogenase [NAD(+)], cytoplasmic (Gpd1, Q5DTS5); 1-Acyl-sn-glycerol-3-phosphate acyltransferase epsilon (Agpat5, Q9D1E8); 1-acyl-sn-glycerol-3-phosphate acyltransferase epsilon (Agpat5, Q8CGN6); Phosphatidate cytidylyltransferase 2 (Cds2, Q99L43); Phosphatidate cytidylyltransferase 2 (Cds2, Q6NSU1); CDP-diacylglycerol--glycerol-3-phosphate 3-phosphatidyltransferase, mitochondrial (Pgs1, Q8BHF7); CDP-diacylglycerol--glycerol-3-phosphate 3-phosphatidyltransferase, mitochondrial (Pgs1, Q8R4R7); Phosphatidylglycerophosphatase and protein-tyrosine phosphatase 1 (Ptpmt1, Q66GT5); Phosphatidylglycerophosphatase and protein-tyrosine phosphatase 1 (Ptpmt1, Q9D622); Glycerol-3-phosphate acyltransferase; Cardiolipin synthase

Genes in the diagram:
Gpam, Crls1

Metabolites:
CDP-DG(18:1(9Z)/16:1(9Z)); Coenzyme A; Cytidine monophosphate; Cytidine triphosphate; Dihydroxyacetone phosphate; Glycerol 3-phosphate; Hydrogen Ion; LysoPA(18:1(9Z)/0:0); NAD; NADH; Oleoyl-CoA; PA(18:1(9Z)/16:1(9Z)); Palmitoleyl-CoA; PG(16:0/16:0); PGP(18:1(9Z)/16:1(9Z)); Phosphate; Pyrophosphate; Water